Peptidoglycan biosynthesis in Staphylococcus aureus (strain TW20 / 0582)
Subsystem of Path2Models BMID000000142625, a genome-scale metabolic model of Staphylococcus aureus (strain TW20 / 0582). It holds 17 reactions and 14 genes.
The model assigns no subsystems; reactions are grouped by the KEGG pathway of their KEGG reaction, so a group may be only a fragment of its pathway. Arrows are two-way because the pipeline did not curate directions.

1. UDP-N-acetylmuramoyl-L-alanyl-D-glutamyl-meso-2,6-diaminoheptanedioate:D-alanyl-D-alanine ligase(ADP-forming), EC 6.3.2.10, 6.3.2.15
   H(+) + UDP-N-acetylmuramoyl-L-alanyl-D-glutamyl-6-carboxy-L-lysyl-D-alanyl-D-alanine + ADP + phosphate <=> UDP-N-acetylmuramoyl-L-alanyl-D-gamma-glutamyl-meso-2,6-diaminoheptanedioate(4-) + ATP + D-alanyl-D-alanine  (intracellular)
   Genes: SATW20_22210

2. D-alanine:D-alanine ligase (ADP-forming), EC 6.3.2.4
   H(+) + D-alanyl-D-alanine + ADP + phosphate <=> 2 D-alanine zwitterion + ATP  (intracellular)
   Genes: SATW20_22220

3. UDP-N-acetylmuramoyl-L-alanyl-D-glutamyl-L-lysine:alanyl-D-alanine ligase (ADP-forming), EC 6.3.2.10
   H(+) + ADP + UDP-N-acetyl-alpha-D-muramoyl-L-alanyl-gamma-D-glutamyl-L-lysyl-D-alanyl-D-alanine + phosphate <=> ATP + D-alanyl-D-alanine + UDP-N-acetylmuramoyl-L-alanyl-D-gamma-glutamyl-L-lysine(3-)  (intracellular)
   Genes: SATW20_22210

4. UDP-N-acetylmuramoyl-L-alanyl-D-glutamate:L-lysine gamma-ligase (ADP-forming), EC 6.3.2.7
   H(+) + ADP + UDP-N-acetylmuramoyl-L-alanyl-D-gamma-glutamyl-L-lysine(3-) + phosphate <=> ATP + L-lysinium(1+) + UDP-N-acetylmuramoyl-L-alanyl-D-glutamate(4-)  (intracellular)
   Genes: SATW20_10150

5. UDP-N-acetylmuramoyl-L-alanine:D-glutamate ligase(ADP-forming), EC 6.3.2.9
   H(+) + ADP + phosphate + UDP-N-acetylmuramoyl-L-alanyl-D-glutamate(4-) <=> UDP-N-acetylmuramoyl-L-alaninate(3-) + ATP + D-glutamate  (intracellular)
   Genes: SATW20_11770

6. UDP-N-acetylmuramate:L-alanine ligase (ADP-forming), EC 6.3.2.8
   H(+) + UDP-N-acetylmuramoyl-L-alaninate(3-) + ADP + phosphate <=> ATP + L-alanine zwitterion + UDP-N-acetyl-alpha-D-muramate  (intracellular)
   Genes: SATW20_17300

7. UDP-N-acetylmuramate:NADP+ oxidoreductase, EC 1.1.1.158
   H(+) + NADH(2-) + UDP-N-acetyl-3-O-(1-carboxylatovinyl)-alpha-D-glucosamine <=> UDP-N-acetyl-alpha-D-muramate + NAD(+)  (intracellular)
   Genes: SATW20_08130

8. UDP-N-acetylmuramate:NADP+ oxidoreductase, EC 1.1.1.158
   H(+) + UDP-N-acetyl-3-O-(1-carboxylatovinyl)-alpha-D-glucosamine + NADPH <=> NADP(+) + UDP-N-acetyl-alpha-D-muramate  (intracellular)
   Genes: SATW20_08130

9. undecaprenyl-diphosphate phosphohydrolase, EC 3.6.1.27
   H2O + Undecaprenyl diphosphate <=> H(+) + ditrans,octacis-undecaprenyl phosphate + phosphate  (intracellular)
   Genes: SATW20_07580

10. UDPMurAc(oyl-L-Ala-D-gamma-Glu-L-Lys-D-Ala-D-Ala):undecaprenyl-phosphate phospho-N-acetylmuramoyl-pentapeptide-transferase, EC 2.7.8.13
   undecaprenyldiphosphonato-N-acetylmuramoyl-L-alanyl-D-gamma-glutamyl-L-lysyl-D-alanyl-D-alanine + UMP(2-) <=> UDP-N-acetyl-alpha-D-muramoyl-L-alanyl-gamma-D-glutamyl-L-lysyl-D-alanyl-D-alanine + ditrans,octacis-undecaprenyl phosphate  (intracellular)
   Genes: SATW20_11760

11. UDP-N-acetylmuramoyl-L-alanyl-gamma-D-glutamyl-meso-2,6-diaminopimeloyl-D-alanyl-D-alanine:undecaprenyl-phosphate phospho-N-acetylmuramoyl-pentapeptide-transferase, EC 2.7.8.13
   UDP-N-acetylmuramoyl-L-alanyl-D-glutamyl-6-carboxy-L-lysyl-D-alanyl-D-alanine + ditrans,octacis-undecaprenyl phosphate <=> N-acetylmuramoyl-L-alanyl-D-glutamyl-meso-2,6-diaminopimelyl-D-alanyl-D-alanine-diphosphoundecaprenol + UMP(2-)  (intracellular)
   Genes: SATW20_11760

12. UDP-N-acetyl-D-glucosamine:undecaprenyl-diphospho-N-acetylmuramoyl-L-alanyl-gamma-D-glutamyl-meso-2,6-diaminopimeloyl-D-alanyl-D-alanine 4-beta-N-acetylglucosaminlytransferase, EC 2.4.1.227
   H(+) + N-acetylmuramoyl-L-alanyl-D-glutamyl-meso-2,6-diaminopimelyl-D-alanyl-D-alanine-diphosphoundecaprenyl-N-acetylglucosamine + UDP <=> N-acetylmuramoyl-L-alanyl-D-glutamyl-meso-2,6-diaminopimelyl-D-alanyl-D-alanine-diphosphoundecaprenol + UDP-N-acetyl-alpha-D-glucosamine(2-)  (intracellular)
   Genes: SATW20_14190

13. Phosphoenolpyruvate:UDP-N-acetyl-D-glucosamine 1-carboxyvinyl-transferase, EC 2.5.1.7
   UDP-N-acetyl-alpha-D-glucosamine(2-) + phosphoenolpyruvate <=> UDP-N-acetyl-3-O-(1-carboxylatovinyl)-alpha-D-glucosamine + phosphate  (intracellular)
   Genes: SATW20_22380 or SATW20_22620

14. UDP-N-acetyl-D-glucosamine:N-acetyl-alpha-D-muramyl(oyl-L-Ala-gamma-D-Glu-L-Lys-D-Ala-D-Ala)-diphosphoundecaprenol 4-beta-N-acetylglucosaminlytransferase, EC 2.4.1.227
   H(+) + undecaprenyldiphosphonato-N-acetyl-(N-acetylglucosaminyl)muramoyl-L-alanyl-gamma-D-glutamyl-L-lysyl-D-alanyl-D-alanine + UDP <=> undecaprenyldiphosphonato-N-acetylmuramoyl-L-alanyl-D-gamma-glutamyl-L-lysyl-D-alanyl-D-alanine + UDP-N-acetyl-alpha-D-glucosamine(2-)  (intracellular)
   Genes: SATW20_14190

15. glycyl-tRNA:undecaprenyl-diphospho-N-acetylmuramoyl-(N-acetylglucosamine)-L-alanyl-D-isoglutaminyl-L-lysyl-D-alanyl-D-alanine N6-glycyltransferase, EC 2.3.2.16
   undecaprenyldiphospho-N-acetyl-(N-acetylglucosaminyl)muramoyl-L-alanyl-D-isoglutaminyl-L-lysyl-D-alanyl-D-alanine + glycyl-tRNA(Gly) <=> undecaprenyldiphospho-N-acetyl-(N-acetylglucosaminyl)muramoyl-L-alanyl-D-isoglutaminyl-(glycyl)-L-lysyl-D-alanyl-D-alanine + tRNA(Gly)  (intracellular)
   Genes: SATW20_23950

16. glycyl-tRNA:undecaprenyl-diphospho-N-acetylmuramoyl-(N-acetylglucosamine)-L-alanyl-D-isoglutaminyl-L-lysyl-(glycyl)-D-alanyl-D-alanine glycyltransferase, EC 2.3.2.17
   undecaprenyldiphospho-N-acetyl-(N-acetylglucosaminyl)muramoyl-L-alanyl-D-isoglutaminyl-(glycyl)-L-lysyl-D-alanyl-D-alanine + 2 glycyl-tRNA(Gly) <=> undecaprenyldiphospho-N-acetyl-(N-acetylglucosaminyl)muramoyl-L-alanyl-D-isoglutaminyl-(glycyl)3-L-lysyl-D-alanyl-D-alanine + 2 tRNA(Gly)  (intracellular)
   Genes: SATW20_13740

17. glycyl-tRNA:undecaprenyl-diphospho-N-acetylmuramoyl-(N-acetylglucosamine)-L-alanyl-D-isoglutaminyl-L-lysyl-(glycyl)3-D-alanyl-D-alanine glycyltransferase, EC 2.3.2.18
   undecaprenyldiphospho-N-acetyl-(N-acetylglucosaminyl)muramoyl-L-alanyl-D-isoglutaminyl-(glycyl)3-L-lysyl-D-alanyl-D-alanine + 2 glycyl-tRNA(Gly) <=> undecaprenyldiphospho-N-acetyl-(N-acetylglucosaminyl)muramoyl-L-alanyl-D-isoglutaminyl-(glycyl)5-L-lysyl-D-alanyl-D-alanine + 2 tRNA(Gly)  (intracellular)
   Genes: SATW20_13750